Cardiolipin Biosynthesis CL(18:1(9Z)/18:2(9Z,11Z)/16:1(9Z)/18:1(9Z)) (PW297804)

Organism: Mus musculus
Category: Metabolic
Propagated by homology from PW216431

Reactions among these elements:
1. Dihydroxyacetone phosphate + NADH => Glycerol 3-phosphate + NAD; enzyme: Glycerol-3-phosphate dehydrogenase [NAD(+)], cytoplasmic (Gpd1)
2. Oleoyl-CoA + Glycerol 3-phosphate => Coenzyme A + LysoPA(18:1(9Z)/0:0); enzyme: Glycerol-3-phosphate acyltransferase (Gpam), glycerol-3-phosphate acyltransferase

Proteins:
Glycerol-3-phosphate dehydrogenase [NAD(+)], cytoplasmic (Gpd1, P13707); Glycerol-3-phosphate dehydrogenase [NAD(+)], cytoplasmic (Gpd1, Q5DTS5); 1-Acyl-sn-glycerol-3-phosphate acyltransferase epsilon (Agpat5, Q9D1E8); 1-acyl-sn-glycerol-3-phosphate acyltransferase epsilon (Agpat5, Q8CGN6); Phosphatidate cytidylyltransferase 2 (Cds2, Q99L43); Phosphatidate cytidylyltransferase 2 (Cds2, Q6NSU1); CDP-diacylglycerol--glycerol-3-phosphate 3-phosphatidyltransferase, mitochondrial (Pgs1, Q8BHF7); CDP-diacylglycerol--glycerol-3-phosphate 3-phosphatidyltransferase, mitochondrial (Pgs1, Q8R4R7); Phosphatidylglycerophosphatase and protein-tyrosine phosphatase 1 (Ptpmt1, Q66GT5); Phosphatidylglycerophosphatase and protein-tyrosine phosphatase 1 (Ptpmt1, Q9D622); Glycerol-3-phosphate acyltransferase; Cardiolipin synthase

Genes in the diagram:
Gpam, Crls1

Metabolites:
(9Z,11Z)-Octadecadienoyl-CoA; CDP-DG(16:1(9Z)/18:1(9Z)); Coenzyme A; Cytidine monophosphate; Cytidine triphosphate; Dihydroxyacetone phosphate; Glycerol 3-phosphate; Hydrogen Ion; LysoPA(18:1(9Z)/0:0); NAD; NADH; Oleoyl-CoA; PG(16:0/16:0); Phosphate; Pyrophosphate; Water

Description:
Cardiolipin (CL) is an important component of the inner mitochondrial membrane where it constitutes about 20% of the total lipid composition. It is essential for the optimal function of numerous enzymes that are involved in mitochondrial energy metabolism (Wikipedia). Cardiolipin biosynthesis occurs mainly in the mitochondria, but there also exists an alternative synthesis route for CDP-diacylglycerol that takes place in the endoplasmic reticulum. This second route may supplement this pathway. All membrane-localized enzymes are coloured dark green in the image. First, dihydroxyacetone phosphate (or glycerone phosphate) from glycolysis is used by the cytosolic enzyme glycerol-3-phosphate dehydrogenase [NAD(+)] to synthesize sn-glycerol 3-phosphate. Second, the mitochondrial outer membrane enzyme glycerol-3-phosphate acyltransferase esterifies an acyl-group to the sn-1 position of sn-glycerol 3-phosphate to form 1-acyl-sn-glycerol 3-phosphate (lysophosphatidic acid or LPA). Third, the enzyme 1-acyl-sn-glycerol-3-phosphate acyltransferase converts LPA into phosphatidic acid (PA or 1,2-diacyl-sn-glycerol 3-phosphate) by esterifying an acyl-group to the sn-2 position of the glycerol backbone. PA is then transferred to the inner mitochondrial membrane to continue cardiolipin synthesis. Fourth, magnesium-dependent phosphatidate cytidylyltransferase catalyzes the conversion of PA into CDP-diacylglycerol. Fifth, CDP-diacylglycerol--glycerol-3-phosphate 3-phosphatidyltransferase synthesizes phosphatidylglycerophosphate (PGP). Sixth, phosphatidylglycerophosphatase and protein-tyrosine phosphatase dephosphorylates PGP to form phosphatidylglycerol (PG). Last, cardiolipin synthase catalyzes the synthesis of cardiolipin by transferring a phosphatidyl group from a second CDP-diacylglycerol to PG. It requires a divalent metal cation cofactor.